Pathway: Benzoate degradation - Hymenobacter sp. DG25A
KEGG pathway hye00362
Organism: Hymenobacter sp. DG25A (Prokaryotes > Bacteria > Bacteroidota > Hymenobacter)
Derived from the reference map by orthology, which does not show that the pathway is active here.
Class: Metabolism > Xenobiotics biodegradation and metabolism

[Reactions]
  Cyclohexane-1-carboxylate => trans-4-Hydroxycyclohexanecarboxylate. Cyclohexane-1-carboxylate + 2 Reduced ferredoxin + Oxygen + 2 H+ <=> trans-4-Hydroxycyclohexanecarboxylate + 2 Oxidized ferredoxin + H2O (R13327, EC 1.14.15.40). Catalysed by ferredoxin, 2Fe-2S: AM218_01780, AM218_11825, AM218_11920.
  2-Hydroxymuconate semialdehyde => 2-Hydroxymuconate. 2-Hydroxymuconate semialdehyde + NAD+ + H2O <=> 2-Hydroxymuconate + NADH + H+ (R02762, EC 1.2.1.85). Catalysed by aminomuconate-semialdehyde/2-hydroxymuconate-6-semialdehyde dehydrogenase: AM218_13535.
  3-Oxoadipyl-CoA => Succinyl-CoA + Acetyl-CoA. Succinyl-CoA + Acetyl-CoA <=> CoA + 3-Oxoadipyl-CoA (R00829, EC 2.3.1.16). Catalysed by acetyl-CoA acyltransferase: AM218_12355.
  3-Hydroxypimeloyl-CoA => 3-Oxopimeloyl-CoA. 3-Hydroxypimeloyl-CoA + NAD+ <=> 3-Oxopimeloyl-CoA + NADH + H+ (R05305, EC 1.1.1.35). Catalysed by 3-hydroxyacyl-CoA dehydrogenase: AM218_12360.
  3-Oxopimeloyl-CoA => Glutaryl-CoA. 3-Oxopimeloyl-CoA + CoA <=> Glutaryl-CoA + Acetyl-CoA (R05586, EC 2.3.1.16). Catalysed by acetyl-CoA acyltransferase: AM218_12355.
  Glutaryl-CoA => Crotonoyl-CoA. Glutaryl-CoA + Electron-transferring flavoprotein <=> Crotonoyl-CoA + Reduced electron-transferring flavoprotein + CO2 (R02488, EC 1.3.8.6). Catalysed by glutaryl-CoA dehydrogenase: AM218_01405.
  Crotonoyl-CoA => (S)-3-Hydroxybutanoyl-CoA. (S)-3-Hydroxybutanoyl-CoA <=> Crotonoyl-CoA + H2O (R03026, EC 4.2.1.17). Catalysed by enoyl-CoA hydratase: AM218_07355.
  (S)-3-Hydroxybutanoyl-CoA => Acetoacetyl-CoA. (S)-3-Hydroxybutanoyl-CoA + NADP+ <=> Acetoacetyl-CoA + NADPH + H+ (R01976, EC 1.1.1.157). Catalysed by 3-hydroxybutyryl-CoA dehydrogenase: AM218_06615, AM218_13980, AM218_15540.
  Acetoacetyl-CoA => Acetyl-CoA. 2 Acetyl-CoA <=> CoA + Acetoacetyl-CoA (R00238, EC 2.3.1.16, 2.3.1.9). Catalysed by acetyl-CoA C-acetyltransferase: AM218_07680; acetyl-CoA acyltransferase: AM218_12355.
